One subsystem of Zea_mays_SEED_model (dengxiao01/model_contorl), a genome-scale metabolic model of Zea mays: 3 reactions and 1 gene.
The model file names no subsystems; reactions are grouped by the subsystem or pathway that their identifiers have in BiGG, VMH, KEGG or MetaCyc, so a group may be only a fragment of its pathway.

1. RXN-7664, EC 1.3.1.-
   NADPH + H+ + GG-chl a -> NADP + dihydroGG-chl a  (stroma_0)
   Genes: LOC100283007

2. RXN-7665, EC 1.3.1.-
   NADPH + H+ + dihydroGG-chl a -> NADP + tetrahydroGG-chl a  (stroma_0)
   Genes: LOC100283007

3. RXN-7666, EC 1.3.1.-
   NADPH + H+ + tetrahydroGG-chl a <-> NADP + Chlorophyll a  (stroma_0)
   Genes: LOC100283007

Subsystem: chlorophyll a biosynthesis II